Oxidoreduction of electron transfer metabolites in an organism or community that the file does not name
Subsystem of SRR9206076.asm1 (Gibbons-Lab/2021_microbiome_course_data), a genome-scale metabolic model of an organism or community that the file does not name. It holds 3 reactions and 4 genes.
The model file names no subsystems; reactions are grouped by the subsystem or pathway that their identifiers have in BiGG, VMH, KEGG or MetaCyc, so a group may be only a fragment of its pathway.

1. FNRR3
   Oxidized ferredoxin + Hydrogen -> Reduced ferredoxin + 2 H+  (cytosol)
   Genes: k141_318_32 or k141_350_141

2. NADH dehydrogenase (ubiquinone-8 & 3.5 protons) (NADH6), EC 1.6.5.3
   4.5 H+ [cytosol] + NADH [cytosol] + Ubiquinone-8 [cytosol] -> 3.5 H+ [extracellular space] + NAD+ [cytosol] + Ubiquinol-8 [cytosol]
   Genes: k141_350_140 and k141_350_141 and k141_350_142
   MetaNetX MNXR101873

3. Succinyl-coA reductase (NADPH) (SSCOARy), EC 1.2.1.76
   H+ + NADPH + Succinyl-CoA <-> CoA + NADP+ + Succinic semialdehyde  (cytosol)
   Rhea 26450, 26451; KEGG R09280; MetaNetX MNXR104542

Genes: k141_318_32, k141_350_141, k141_350_140, k141_350_142